Pathway: Fatty acid degradation - Moraxella sp. K02
KEGG pathway mork00071
Organism: Moraxella sp. K02 (Prokaryotes > Bacteria > other Gammaproteobacteria > Moraxella)
Projected from a reference pathway through KEGG orthologs, so not all of it need apply to this organism.
Only part of this genome's gene assignments is listed here.
Class: Metabolism > Lipid metabolism

[beta-Oxidation (module M00087, complete in this genome)]
1) Palmitoyl-CoA => trans-Hexadec-2-enoyl-CoA. Palmitoyl-CoA + FAD <=> trans-Hexadec-2-enoyl-CoA + FADH2 (R01279, EC 1.3.8.7). Catalysed by acyl-CoA dehydrogenase: MOXK02_07790.
2) trans-Hexadec-2-enoyl-CoA <=> (S)-3-Hydroxyhexadecanoyl-CoA. (S)-3-Hydroxyhexadecanoyl-CoA <=> trans-Hexadec-2-enoyl-CoA + H2O (R04738, EC 4.2.1.17). Catalysed by 3-hydroxyacyl-CoA dehydrogenase / enoyl-CoA hydratase / 3-hydroxybutyryl-CoA epimerase / enoyl-CoA isomerase: fadB (MOXK02_16810).
3) (S)-3-Hydroxyhexadecanoyl-CoA <=> 3-Oxopalmitoyl-CoA. (S)-3-Hydroxyhexadecanoyl-CoA + NAD+ <=> 3-Oxopalmitoyl-CoA + NADH + H+ (R04737, EC 1.1.1.35). Catalysed by 3-hydroxyacyl-CoA dehydrogenase / enoyl-CoA hydratase / 3-hydroxybutyryl-CoA epimerase / enoyl-CoA isomerase: fadB.
4) 3-Oxopalmitoyl-CoA <=> Tetradecanoyl-CoA + Acetyl-CoA. Tetradecanoyl-CoA + Acetyl-CoA <=> CoA + 3-Oxopalmitoyl-CoA (R03991, EC 2.3.1.16). Catalysed by acetyl-CoA acyltransferase: fadA (MOXK02_16800).
5) Tetradecanoyl-CoA => trans-Tetradec-2-enoyl-CoA. Tetradecanoyl-CoA + FAD <=> trans-Tetradec-2-enoyl-CoA + FADH2 (R03990, EC 1.3.8.7). Catalysed by acyl-CoA dehydrogenase: MOXK02_07790.
6) trans-Tetradec-2-enoyl-CoA <=> (S)-3-Hydroxytetradecanoyl-CoA. (S)-3-Hydroxytetradecanoyl-CoA <=> trans-Tetradec-2-enoyl-CoA + H2O (R04740, EC 4.2.1.17). Catalysed by 3-hydroxyacyl-CoA dehydrogenase / enoyl-CoA hydratase / 3-hydroxybutyryl-CoA epimerase / enoyl-CoA isomerase: fadB.
7) (S)-3-Hydroxytetradecanoyl-CoA <=> 3-Oxotetradecanoyl-CoA. (S)-3-Hydroxytetradecanoyl-CoA + NAD+ <=> 3-Oxotetradecanoyl-CoA + NADH (R04739, EC 1.1.1.35). Catalysed by 3-hydroxyacyl-CoA dehydrogenase / enoyl-CoA hydratase / 3-hydroxybutyryl-CoA epimerase / enoyl-CoA isomerase: fadB.
8) 3-Oxotetradecanoyl-CoA <=> Lauroyl-CoA + Acetyl-CoA. Lauroyl-CoA + Acetyl-CoA <=> CoA + 3-Oxotetradecanoyl-CoA (R03858, EC 2.3.1.16). Catalysed by acetyl-CoA acyltransferase: fadA.
9) Lauroyl-CoA => 2-trans-Dodecenoyl-CoA. Lauroyl-CoA + FAD <=> 2-trans-Dodecenoyl-CoA + FADH2 (R03857, EC 1.3.8.7). Catalysed by acyl-CoA dehydrogenase: MOXK02_07790.
10) 2-trans-Dodecenoyl-CoA <=> (S)-3-Hydroxydodecanoyl-CoA. (S)-3-Hydroxydodecanoyl-CoA <=> 2-trans-Dodecenoyl-CoA + H2O (R04170, EC 4.2.1.17). Catalysed by 3-hydroxyacyl-CoA dehydrogenase / enoyl-CoA hydratase / 3-hydroxybutyryl-CoA epimerase / enoyl-CoA isomerase: fadB.
11) (S)-3-Hydroxydodecanoyl-CoA <=> 3-Oxododecanoyl-CoA. (S)-3-Hydroxydodecanoyl-CoA + NAD+ <=> 3-Oxododecanoyl-CoA + NADH + H+ (R04741, EC 1.1.1.35). Catalysed by 3-hydroxyacyl-CoA dehydrogenase / enoyl-CoA hydratase / 3-hydroxybutyryl-CoA epimerase / enoyl-CoA isomerase: fadB.
12) 3-Oxododecanoyl-CoA <=> Decanoyl-CoA + Acetyl-CoA. Decanoyl-CoA + Acetyl-CoA <=> CoA + 3-Oxododecanoyl-CoA (R04742, EC 2.3.1.16). Catalysed by acetyl-CoA acyltransferase: fadA.
13) Decanoyl-CoA => trans-Dec-2-enoyl-CoA. Decanoyl-CoA + FAD <=> trans-Dec-2-enoyl-CoA + FADH2 (R04754, EC 1.3.8.7). Catalysed by acyl-CoA dehydrogenase: MOXK02_07790.
14) trans-Dec-2-enoyl-CoA <=> (S)-Hydroxydecanoyl-CoA. (S)-Hydroxydecanoyl-CoA <=> trans-Dec-2-enoyl-CoA + H2O (R04744, EC 4.2.1.17). Catalysed by 3-hydroxyacyl-CoA dehydrogenase / enoyl-CoA hydratase / 3-hydroxybutyryl-CoA epimerase / enoyl-CoA isomerase: fadB.
15) (S)-Hydroxydecanoyl-CoA <=> 3-Oxodecanoyl-CoA. Reaction R04743.
16) 3-Oxodecanoyl-CoA <=> Octanoyl-CoA + Acetyl-CoA. Octanoyl-CoA + Acetyl-CoA <=> CoA + 3-Oxodecanoyl-CoA (R03778, EC 2.3.1.16). Catalysed by acetyl-CoA acyltransferase: fadA.
17) Octanoyl-CoA => trans-Oct-2-enoyl-CoA. Octanoyl-CoA + FAD <=> trans-Oct-2-enoyl-CoA + FADH2 (R03777, EC 1.3.8.7). Catalysed by acyl-CoA dehydrogenase: MOXK02_07790.
18) trans-Oct-2-enoyl-CoA <=> (S)-3-Hydroxyoctanoyl-CoA. (S)-3-Hydroxyoctanoyl-CoA <=> trans-Oct-2-enoyl-CoA + H2O (R04746, EC 4.2.1.17). Catalysed by 3-hydroxyacyl-CoA dehydrogenase / enoyl-CoA hydratase / 3-hydroxybutyryl-CoA epimerase / enoyl-CoA isomerase: fadB.
19) (S)-3-Hydroxyoctanoyl-CoA <=> 3-Oxooctanoyl-CoA. (S)-3-Hydroxyoctanoyl-CoA + NAD+ <=> 3-Oxooctanoyl-CoA + NADH + H+ (R04745, EC 1.1.1.35). Catalysed by 3-hydroxyacyl-CoA dehydrogenase / enoyl-CoA hydratase / 3-hydroxybutyryl-CoA epimerase / enoyl-CoA isomerase: fadB.
20) 3-Oxooctanoyl-CoA <=> Hexanoyl-CoA + Acetyl-CoA. Hexanoyl-CoA + Acetyl-CoA <=> CoA + 3-Oxooctanoyl-CoA (R04747, EC 2.3.1.16). Catalysed by acetyl-CoA acyltransferase: fadA.
21) Hexanoyl-CoA => trans-Hex-2-enoyl-CoA. Hexanoyl-CoA + FAD <=> trans-Hex-2-enoyl-CoA + FADH2 (R04751, EC 1.3.8.7). Catalysed by acyl-CoA dehydrogenase: MOXK02_07790.
22) trans-Hex-2-enoyl-CoA <=> (S)-Hydroxyhexanoyl-CoA. (S)-Hydroxyhexanoyl-CoA <=> trans-Hex-2-enoyl-CoA + H2O (R04749, EC 4.2.1.17). Catalysed by 3-hydroxyacyl-CoA dehydrogenase / enoyl-CoA hydratase / 3-hydroxybutyryl-CoA epimerase / enoyl-CoA isomerase: fadB.
23) (S)-Hydroxyhexanoyl-CoA <=> 3-Oxohexanoyl-CoA. (S)-Hydroxyhexanoyl-CoA + NAD+ <=> 3-Oxohexanoyl-CoA + NADH + H+ (R04748, EC 1.1.1.35). Catalysed by 3-hydroxyacyl-CoA dehydrogenase / enoyl-CoA hydratase / 3-hydroxybutyryl-CoA epimerase / enoyl-CoA isomerase: fadB.
24) 3-Oxohexanoyl-CoA <=> Butanoyl-CoA + Acetyl-CoA. Acetyl-CoA + Butanoyl-CoA <=> CoA + 3-Oxohexanoyl-CoA (R01177, EC 2.3.1.16, 2.3.1.9). Catalysed by acetyl-CoA C-acetyltransferase: MOXK02_16740; acetyl-CoA acyltransferase: fadA.
25) Butanoyl-CoA => Crotonoyl-CoA. Butanoyl-CoA + FAD <=> FADH2 + Crotonoyl-CoA (R01175, EC 1.3.8.7). Catalysed by acyl-CoA dehydrogenase: MOXK02_07790.
26) Crotonoyl-CoA <=> (S)-3-Hydroxybutanoyl-CoA. (S)-3-Hydroxybutanoyl-CoA <=> Crotonoyl-CoA + H2O (R03026, EC 4.2.1.17). Catalysed by 3-hydroxyacyl-CoA dehydrogenase / enoyl-CoA hydratase / 3-hydroxybutyryl-CoA epimerase / enoyl-CoA isomerase: fadB.
27) (S)-3-Hydroxybutanoyl-CoA <=> Acetoacetyl-CoA. (S)-3-Hydroxybutanoyl-CoA + NAD+ <=> Acetoacetyl-CoA + NADH + H+ (R01975, EC 1.1.1.35). Catalysed by 3-hydroxyacyl-CoA dehydrogenase / enoyl-CoA hydratase / 3-hydroxybutyryl-CoA epimerase / enoyl-CoA isomerase: fadB.
28) Acetoacetyl-CoA <=> Acetyl-CoA. 2 Acetyl-CoA <=> CoA + Acetoacetyl-CoA (R00238, EC 2.3.1.16, 2.3.1.9). Catalysed by acetyl-CoA C-acetyltransferase: MOXK02_16740; acetyl-CoA acyltransferase: fadA.

[Further reactions]
  (S)-3-Hydroxybutanoyl-CoA <=> (R)-3-Hydroxybutanoyl-CoA (R03276, EC 5.1.2.3). Catalysed by 3-hydroxyacyl-CoA dehydrogenase / enoyl-CoA hydratase / 3-hydroxybutyryl-CoA epimerase / enoyl-CoA isomerase: fadB.
  cis,cis-3,6-Dodecadienoyl-CoA <=> trans,cis-Lauro-2,6-dienoyl-CoA (R04756, EC 5.3.3.8). Catalysed by 3-hydroxyacyl-CoA dehydrogenase / enoyl-CoA hydratase / 3-hydroxybutyryl-CoA epimerase / enoyl-CoA isomerase: fadB.
  Primary alcohol <=> Aldehyde. Primary alcohol + NAD+ <=> Aldehyde + NADH + H+ (R00623, EC 1.1.1.1). Catalysed by S-(hydroxymethyl)glutathione dehydrogenase / alcohol dehydrogenase: MOXK02_20450.
  Oxidized rubredoxin => Reduced rubredoxin. 2 Reduced rubredoxin + NAD+ + H+ <=> 2 Oxidized rubredoxin + NADH (R02000, EC 1.18.1.1). Catalysed by rubredoxin---NAD+ reductase: rubB (MOXK02_10380).

[Modules complete in this genome]
  beta-Oxidation (M00087)
